One subsystem of Lactobacillus plantarum strain 19.1 (Tjmoutinho/Lactobacillus), a genome-scale metabolic model of Lactiplantibacillus plantarum: 3 reactions and 3 genes.
The model file names no subsystems; reactions are grouped by the subsystem or pathway that their identifiers have in BiGG, VMH, KEGG or MetaCyc, so a group may be only a fragment of its pathway.

- L-Glutamate <-> D-Glutamate in the cytosol. glutamate racemase (EC 5.1.1.3), encoded by 1590_._201_._peg_._1884 or 1590_._201_._peg_._3505.
- ATP + D-Glutamate + UDP-N-acetylmuramoyl-L-alanine -> ADP + Phosphate + H+ + UDP-N-acetylmuramoyl-L-alanyl-D-glutamate in the cytosol. UDP-N-acetylmuramoyl-L-alanine:D-glutamate ligase(ADP-forming) (EC 6.3.2.9), encoded by 1590_._201_._peg_._3515.
- ATP + L-Alanine + UDP-MurNAc -> ADP + Phosphate + H+ + UDP-N-acetylmuramoyl-L-alanine in the cytosol. UDP-N-acetylmuramate:L-alanine ligase (ADP-forming) (EC 6.3.2.8), no gene assigned.

Subsystem: D-Glutamine and D-glutamate metabolism